One subsystem of AGORA2 Escherichia coli ED1a, a genome-scale metabolic model of Escherichia coli ED1a, version 2.01: 4 reactions and 13 genes.

- NAD+ + All-trans-Retinol ⇌ H+ + NADH + All-trans-Retinal in the cytosol. Retinol Dehydrogenase (All-Trans) (EC 1.1.1.1, 1.1.1.105), encoded by ECED1_RS21530 or WP_001058819.1 or WP_000135343.1 or WP_000737366.1 or ECED1_RS01790 or WP_001442090.1 or ECED1_RS25795 or ECED1_RS07025 or ECED1_RS08260.
- All-trans-Retinol ⇌ 11-cis-retinol in the cytosol. Retinol Isomerase (11-Cis) (EC 5.2.1.7), encoded by WP_001216325.1.
- Palmitoyl-CoA (n-C16:0CoA) + 11-cis-retinol ⇌ 11-Cis-Retinyl-Palmitate + CoA in the cytosol. Long-Chain-Alcohol O-Fatty-Acyltransferase (EC 2.3.1.75, 2.3.1.76, 2.3.1.135), encoded by WP_000086709.1 or ECED1_RS14000 or WP_000584521.1.
- Acyl coenzyme A + All-trans-Retinol ⇌ Retinyl Ester + CoA + H+ in the cytosol. Acyl-CoA:retinol O-acyltransferase, encoded by ECED1_RS14000 or WP_000086709.1 or WP_000584521.1.

Genes: WP_000086709.1, ECED1_RS14000, WP_000584521.1, ECED1_RS21530, WP_001058819.1, WP_000135343.1, WP_000737366.1, ECED1_RS01790, WP_001442090.1, ECED1_RS25795, ECED1_RS07025, ECED1_RS08260, WP_001216325.1

Subsystem: Vitamin A metabolism